One subsystem of Path2Models BMID000000141661, a genome-scale metabolic model of Yersinia pseudotuberculosis serotype I (strain IP32953): 5 reactions and 3 genes.
The model assigns no subsystems; reactions are grouped by the KEGG pathway of their KEGG reaction, so a group may be only a fragment of its pathway. Arrows are two-way because the pipeline did not curate directions.

1. R07899, EC 2.3.1.16
   CoA + OPC4-3-ketoacyl-CoA ⇌ acetyl-CoA(4-) + jasmonoyl-CoA  (intracellular)
   Genes: YPTB0266 or YPTB2637

2. R07895, EC 2.3.1.16
   CoA + OPC6-3-ketoacyl-CoA ⇌ acetyl-CoA(4-) + OPC4-CoA  (intracellular)
   Genes: YPTB0266 or YPTB2637

3. R07891, EC 2.3.1.16
   CoA + OPC8-3-ketoacyl-CoA ⇌ acetyl-CoA(4-) + OPC6-CoA  (intracellular)
   Genes: YPTB0266 or YPTB2637

4. R07859, EC 3.1.1.4
   alpha-linolenate + 1-acylglycerophosphocholine ⇌ a 1,2-diacyl-sn-glycero-3-phosphocholine + H2O  (intracellular)
   Genes: YPTB0201

5. R07860, EC 3.1.1.32
   2-acylglycerophosphocholine + alpha-linolenate ⇌ a 1,2-diacyl-sn-glycero-3-phosphocholine + H2O  (intracellular)
   Genes: YPTB0201

Genes: YPTB0266, YPTB2637, YPTB0201

Subsystem: alpha-Linolenic acid metabolism